One subsystem of iCdJ794_metdraw (csbl/Jenior_CdifficileGENRE_2021), a genome-scale metabolic model of Clostridioides difficile 630: 17 reactions and 15 genes.
The model file names no subsystems; reactions are grouped by the subsystem or pathway that their identifiers have in BiGG, VMH, KEGG or MetaCyc, so a group may be only a fragment of its pathway.

- Neu5Ac ⇌ N-Acetyl-D-mannosamine + Pyruvate in the cytosol. N-Acetylneuraminate pyruvate-lyase (N-acetyl-D-mannosamine-forming) (EC 2.7.1.59, 4.1.3.3, 4.2.1.66), encoded by 272563.8.peg.2355 or 272563.8.peg.2355.
- UDP + N-Acetyl-D-mannosamine → H2O + UDP-N-acetylglucosamine in the cytosol. UDP-N-acetyl-D-glucosamine 2-epimerase (EC 3.2.1.183, 5.1.3.14), encoded by 272563.8.peg.1085.
- UDP-N-acetylglucosamine ⇌ UDP-N-acetyl-D-galactosamine in the cytosol. UDP-N-acetyl-D-glucosamine 4-epimerase (EC 5.1.3.2, 5.1.3.7), encoded by 272563.8.peg.2839.
- UDP-N-acetylglucosamine ⇌ UDP-N-acetyl-D-mannosamine in the cytosol. UDP-N-acetyl-D-glucosamine 2-epimerase (EC 5.1.3.14), encoded by 272563.8.peg.1085.
- H2O + UDP-N-acetyl-D-mannosamine → UDP + N-Acetyl-D-mannosamine in the cytosol. N-acetyl-D-mannosamine N-acetylmannosaminohydrolase (EC 3.2.1.-, 5.1.3.14), encoded by test.
- ATP + N-Acetyl-D-mannosamine → ADP + N-Acetylmannosamine 6-phosphate + H+ in the cytosol. ATP:N-acyl-D-mannosamine 6-phosphotransferase (EC 2.7.1.60), encoded by 272563.8.peg.2351.
- N-Acetyl-D-glucosamine 6-phosphate ⇌ N-Acetylmannosamine 6-phosphate in the cytosol. N-Acetyl-D-glucosamine 6-phosphate 2-epimerase (EC 5.1.3.9), encoded by 272563.8.peg.2356.
- Phosphoenolpyruvate + UDP-N-acetylglucosamine ⇌ UDP-N-acetylglucosamine enolpyruvate + Phosphate in the cytosol. Phosphoenolpyruvate:UDP-N-acetyl-D-glucosamine 1-carboxyvinyl-transferase (EC 2.5.1.7), encoded by 272563.8.peg.139.
- UDP-MurNAc + NADP ⇌ H+ + UDP-N-acetylglucosamine enolpyruvate + NADPH in the cytosol. UDP-N-acetylmuramate:NADP+ oxidoreductase (EC 1.1.1.158, 1.3.1.98), encoded by 272563.8.peg.3565.
- UTP + N-Acetyl-D-glucosamine1-phosphate ⇌ PPi + UDP-N-acetylglucosamine in the cytosol. UTP:N-acetyl-alpha-D-glucosamine-1-phosphate uridylyltransferase (EC 2.7.7.23), encoded by (272563.8.peg.3683 and 272563.8.peg.3683) or 272563.8.peg.921.
- CDPparatose ⇌ CDPtyvelose in the cytosol. CDP-3,6-dideoxy-D-glucose 2-epimerase (EC 5.1.3.10), encoded by 272563.8.peg.1085.
- N-Acetyl-D-glucosamine 6-phosphate ⇌ N-Acetyl-D-glucosamine1-phosphate in the cytosol. N-Acetyl-D-glucosamine 1-phosphate 1,6-phosphomutase (EC 5.4.2.3), encoded by 272563.8.peg.1282.
- alpha-D-Xylose 1-phosphate + UTP ⇌ H+ + PPi + UDP-xylose in the cytosol. UTP:alpha-D-xylose-1-phosphate uridylyltransferase (EC 2.7.7.11), encoded by 272563.8.peg.229.
- Acetyl-CoA + D-Glucosamine1-phosphate → H+ + N-Acetyl-D-glucosamine1-phosphate + CoA in the cytosol. Acetyl-CoA:D-glucosamine-1-phosphate N-acetyltransferase (EC 2.3.1.157), encoded by 272563.8.peg.3683 and 272563.8.peg.3683.
- D-Glucosamine1-phosphate ⇌ D-Glucosamine phosphate in the cytosol. D-Glucosamine 1-phosphate 1,6-phosphomutase (EC 5.4.2.10), encoded by 272563.8.peg.135.
- H2O + D-Glucosamine phosphate → NH3 + D-fructose-6-phosphate in the cytosol. D-glucosamine-6-phosphate aminohydrolase (ketol isomerizing) (EC 3.5.99.6), encoded by 272563.8.peg.1062.
- N-Acetyl-D-glucosamine 6-phosphate + H2O ⇌ Acetate + D-Glucosamine phosphate in the cytosol. N-Acetyl-D-glucosamine-6-phosphate amidohydrolase (EC 3.5.1.25), encoded by CD630_10100.

Subsystem: Amino sugar and nucleotide sugar metabolism